A KEGG organism pathway
Organism: Bordetella pertussis CS (Prokaryotes > Bacteria > Betaproteobacteria > Bordetella)
Genes are placed on KEGG's reference pathway by orthology. The organism may not use every step.

[Reactions]
- Toluene => Benzyl alcohol. Benzyl alcohol + 2 Oxidized ferredoxin + H2O <=> Toluene + Oxygen + 2 Reduced ferredoxin + 2 H+ (R02550, EC 1.14.15.26, 1.14.13.-). Catalysed by toluene monooxygenase electron transfer component: BPTD_0064.
- Toluene => 3-Cresol. Toluene + Oxygen + NADPH + H+ <=> 3-Cresol + NADP+ + H2O (R03562, EC 1.14.13.-). Catalysed by toluene monooxygenase electron transfer component: BPTD_0064.
- Toluene => 4-Cresol. Toluene + NADH + H+ + Oxygen <=> 4-Cresol + NAD+ + H2O (R05666, EC 1.14.13.236). Catalysed by toluene monooxygenase electron transfer component: BPTD_0064.
- 3-Chloro-2-methyldienelactone => 3-Chloro-2-methylmaleylacetate. 3-Chloro-2-methyldienelactone + H2O <=> 3-Chloro-2-methylmaleylacetate (R09220, EC 3.1.1.45). Catalysed by carboxymethylenebutenolidase: BPTD_1246, BPTD_2671.
- 2-Chloro-5-methyl-cis-dienelactone => 2-Chloro-5-methylmaleylacetate. 2-Chloro-5-methyl-cis-dienelactone + H2O <=> 2-Chloro-5-methylmaleylacetate (R09222, EC 3.1.1.45). Catalysed by carboxymethylenebutenolidase: BPTD_1246, BPTD_2671.

The pathway described above: Toluene degradation - Bordetella pertussis CS
KEGG pathway bpc00623
Class: Metabolism > Xenobiotics biodegradation and metabolism
